Valine, leucine and isoleucine biosynthesis in Veillonella atypica (metagenomic species pangenome msp_0884)
Subsystem of Gut microbiome atlas model msp_0884, a genome-scale metabolic model of Veillonella atypica (metagenomic species pangenome msp_0884). It holds 12 reactions.
The model file names no subsystems; reactions are grouped by the subsystem or pathway that their identifiers have in BiGG, VMH, KEGG or MetaCyc, so a group may be only a fragment of its pathway.

- NADH + CO2 + 2-Oxobutyrate <-> NAD + D-erythro-3-Methylmalate in the cytosol. rxn00735 (EC 1.1.1.85), no gene assigned.
- H2O + Citraconate <-> D-erythro-3-Methylmalate in the cytosol. rxn02751, no gene assigned.
- H2O + Acetyl-CoA + 3-Methyl-2-oxobutanoate -> CoA + H+ + 2-Isopropylmalate in the cytosol. 3-Carboxy-3-hydroxy-4-methylpentanoate 3-methyl-2-oxobutanoate-lyase (EC 2.3.3.13, 4.1.3.12), no gene assigned.
- 2-Isopropylmalate <-> H2O + 2-Isopropylmaleate in the cytosol. 2-Isopropylmalate hydro-lyase (EC 4.2.1.33), no gene assigned.
- 3-Isopropylmalate <-> H2O + 2-Isopropylmaleate in the cytosol. 3-Isopropylmalate hydro-lyase (EC 4.2.1.33), no gene assigned.
- D-Citramalate <-> H2O + Citraconate in the cytosol. (R)-2-Methylmalate hydro-lyase (EC 4.2.1.35), no gene assigned.
- NAD + 3-Isopropylmalate <-> NADH + H+ + 2-isopropyl-3-oxosuccinate in the cytosol. 3-Isopropylmalate:NAD+ oxidoreductase (EC 1.1.1.85), no gene assigned.
- NADPH + H+ + 2-Oxo-3-hydroxyisovalerate -> NADP + 2,3-Dihydroxy-isovalerate in the cytosol. (R)-2,3-Dihydroxy-3-methylbutanoate:NADP+ oxidoreductase (EC 1.1.1.86), no gene assigned.
- Pyruvate + H+ + 2-Oxobutyrate -> CO2 + 2-Aceto-2-hydroxybutanoate in the cytosol. 2-aceto-2-hydroxybutanoate synthase (EC 4.1.3.18), no gene assigned.
- 2-Aceto-2-hydroxybutanoate <-> (R)-3-Hydroxy-3-methyl-2-oxopentanoate in the cytosol. (S)-2-Aceto-2-hydroxybutanoate:NADP+ oxidoreductase (isomerizing) (EC 1.1.1.86, 5.4.99.3), no gene assigned.
- NADPH + H+ + (R)-3-Hydroxy-3-methyl-2-oxopentanoate -> NADP + 2,3-Dihydroxy-3-methylvalerate in the cytosol. (R)-2,3-Dihydroxy-3-methylpentanoate:NADP+ oxidoreductase (EC 1.1.1.86), no gene assigned.
- 2,3-Dihydroxy-3-methylvalerate -> H2O + 3MOP in the cytosol. (R)-2,3-Dihydroxy-3-methylpentanoate hydro-lyase (EC 4.2.1.9), no gene assigned.